Alanine and aspartate metabolism in Bifidobacterium asteroides PRL2011
Subsystem of AGORA2 Bifidobacterium asteroides PRL2011, a genome-scale metabolic model of Bifidobacterium asteroides PRL2011, version 2.01. It holds 5 reactions and 5 genes.

reaction | equation | compartment | EC | gene rule | PMID
ALAR: Alanine Racemase | L-alanine ⇌ D-alanine | cytosol | 5.1.1.1 | BAST_RS06070 | -
ALAALA: D-alanine--D-alanine ligase (EC 6.3.2.4) | 2 D-alanine + ATP → ADP + D-Alanyl-D-alanine + H+ + phosphate | cytosol | 6.3.2.4 | - | -
ARGSS: Argininosuccinate Synthase | L-aspartate + ATP + L-citrulline → AMP + N(omega)-(L-Arginino)succinate + H+ + Diphosphate | cytosol | 6.3.4.5 | BAST_RS05355 | -
ARGSL: Argininosuccinate Lyase | N(omega)-(L-Arginino)succinate ⇌ L-arginine + Fumarate | cytosol | 4.3.2.1 | BAST_RS05350 | -
ASPTA: Aspartate Transaminase | 2-Oxoglutarate + L-aspartate ⇌ L-glutamate + Oxaloacetate | cytosol | 2.6.1.1 | BAST_RS04670 or BAST_RS07375 | -